AGORA2 Escherichia coli DEC15C: Geraniol degradation
Organism: Escherichia coli DEC15C
4 reactions and 9 genes.

1. geranyl-diphosphate diphosphate-lyase [(3R)-linalool-forming]
   Geranyl diphosphate + Water <-> (3R)-Linalool + Diphosphate  (cytosol)
   Genes: BE64_RS19675 or WP_000424181.1

2. geranial:NAD+ oxidoreductase
   Water + Nicotinamide adenine dinucleotide + trans-Citral <-> Geranic acid + 2 proton + Nicotinamide adenine dinucleotide - reduced  (cytosol)
   Genes: BE64_RS06170 or WP_000799956.1 or WP_001289165.1

3. 3-hydroxy-5-methylhex-4-enoyl-CoA:NAD+ oxidoreductase
   3-Hydroxy-5-methylhex-4-enoyl-CoA + Nicotinamide adenine dinucleotide <-> 5-Methyl-3-oxo-4-hexenoyl-CoA + proton + Nicotinamide adenine dinucleotide - reduced  (cytosol)
   Genes: BE64_RS11500 or BE64_RS03795

4. 3-hydroxy-3-(4-methylpent-3-en-1-yl)glutaryl-CoA acetate-lyase
   3-Hydroxy-3-(4-methylpent-3-en-1-yl)glutaryl-CoA <-> 7-Methyl-3-oxo-6-octenoyl-CoA + Acetate  (cytosol)
   Genes: BE64_RS07145 or WP_000224714.1

Genes: BE64_RS19675, WP_000424181.1, BE64_RS06170, WP_000799956.1, WP_001289165.1, BE64_RS11500, BE64_RS03795, BE64_RS07145, WP_000224714.1